Thiamin biosynthesis in Porphyromonas gingivalis W83
Subsystem of Porphyromonas_gingivalis_W83_SEED_model (yw595/SEED), a genome-scale metabolic model of Porphyromonas gingivalis W83. It holds 6 reactions and 4 genes.

1. ATP:thiamin pyrophosphotransferase (rxn00440), EC 2.7.6.2
   ATP + Thiamin ⇌ AMP + TPP  (cytosol)
   Genes: peg.1623

2. ATP:thiamin-phosphate phosphotransferase (rxn00438), EC 2.7.4.16
   ATP + Thiamine phosphate ⇌ ADP + TPP  (cytosol)
   Genes: peg.563

3. 4-amino-5-hydroxymethyl-2-methylpyrimidine synthetase (rxn09997)
   H2O + AIR ⇌ 0.5 O2 + Phosphate + 2 H+ + Glycolaldehyde + Toxopyrimidine  (cytosol)
   Genes: peg.1811

4. ATP:4-amino-5-hydroxymethyl-2-methylpyrimidine 5-phosphotransferase (rxn02484), EC 2.7.1.49
   ATP + Toxopyrimidine ⇌ ADP + 4-Amino-5-phosphomethyl-2-methylpyrimidine  (cytosol)
   Genes: peg.1810

5. ATP:4-amino-2-methyl-5-phosphomethylpyrimidine phosphotransferase (rxn03108), EC 2.7.4.7
   ATP + 4-Amino-5-phosphomethyl-2-methylpyrimidine ⇌ ADP + 4-Amino-2-methyl-5-diphosphomethylpyrimidine  (cytosol)
   Genes: peg.1810

6. 2-Methyl-4-amino-5-hydroxymethylpyrimidine-diphosphate:4-methyl-5- (rxn02305), EC 2.5.1.3
   H+ + 4-Methyl-5--2-phosphoethyl-thiazole + 4-Amino-2-methyl-5-diphosphomethylpyrimidine ⇌ PPi + Thiamine phosphate  (cytosol)
   Genes: peg.1810